One subsystem of Model Exported from COBRA Toolbox (hongzhonglu/yeast_GEM_multi_omics_analysis), a genome-scale metabolic model of Saccharomyces cerevisiae S288C: 230 reactions and 21 genes (part 2 of 2).

106. PE (1-16:1, 2-16:1) diacylglycerol (1-18:0, 2-18:1) acyltransferase, ER membrane
   diglyceride (1-18:0, 2-18:1) + phosphatidylethanolamine (1-16:1, 2-16:1) <-> triglyceride (1-18:0, 2-18:1, 3-16:1) + 1-acylglycerophosphoethanolamine (16:1)  (cytoplasm)
   Genes: LRO1

107. PE (1-18:0, 2-16:1) diacylglycerol (1-18:0, 2-18:1) acyltransferase, ER membrane
   diglyceride (1-18:0, 2-18:1) + phosphatidylethanolamine (1-18:0, 2-16:1) <-> triglyceride (1-18:0, 2-18:1, 3-16:1) + 1-acylglycerophosphoethanolamine (18:0)  (cytoplasm)
   Genes: LRO1

108. PE (1-18:1, 2-16:1) diacylglycerol (1-18:0, 2-18:1) acyltransferase, ER membrane
   diglyceride (1-18:0, 2-18:1) + phosphatidylethanolamine (1-18:1, 2-16:1) <-> triglyceride (1-18:0, 2-18:1, 3-16:1) + 1-acylglycerophosphoethanolamine (18:1)  (cytoplasm)
   Genes: LRO1

109. PC (1-16:0, 2-16:1) diacylglycerol (1-18:0, 2-18:1) acyltransferase, ER membrane
   diglyceride (1-18:0, 2-18:1) + phosphatidylcholine (1-16:0, 2-16:1) <-> triglyceride (1-18:0, 2-18:1, 3-16:1) + 1-acylglycerophosphocholine (16:0)  (cytoplasm)
   Genes: LRO1

110. PC (1-16:1, 2-16:1) diacylglycerol (1-18:0, 2-18:1) acyltransferase, ER membrane
   diglyceride (1-18:0, 2-18:1) + phosphatidylcholine (1-16:1, 2-16:1) <-> triglyceride (1-18:0, 2-18:1, 3-16:1) + 1-acylglycerophosphocholine (16:1)  (cytoplasm)
   Genes: LRO1

111. PC (1-18:1, 2-16:1) diacylglycerol (1-18:0, 2-18:1) acyltransferase, ER membrane
   diglyceride (1-18:0, 2-18:1) + phosphatidylcholine (1-18:1, 2-16:1) <-> triglyceride (1-18:0, 2-18:1, 3-16:1) + 1-acylglycerophosphocholine (18:1)  (cytoplasm)
   Genes: LRO1

112. PC (1-18:1, 2-18:1) diacylglycerol (1-18:0, 2-18:1) acyltransferase, ER membrane
   diglyceride (1-18:0, 2-18:1) + phosphatidylcholine (1-18:1, 2-18:1) <-> triglyceride (1-18:0, 2-18:1, 3-18:1) + 1-acylglycerophosphocholine (18:1)  (cytoplasm)
   Genes: LRO1

113. PE (1-16:0, 2-18:1) diacylglycerol (1-18:0, 2-18:1) acyltransferase, ER membrane
   diglyceride (1-18:0, 2-18:1) + phosphatidylethanolamine (1-16:0, 2-18:1) <-> triglyceride (1-18:0, 2-18:1, 3-18:1) + 1-acylglycerophosphoethanolamine (16:0)  (cytoplasm)
   Genes: LRO1

114. PE (1-16:1, 2-18:1) diacylglycerol (1-18:0, 2-18:1) acyltransferase, ER membrane
   diglyceride (1-18:0, 2-18:1) + phosphatidylethanolamine (1-16:1, 2-18:1) <-> triglyceride (1-18:0, 2-18:1, 3-18:1) + 1-acylglycerophosphoethanolamine (16:1)  (cytoplasm)
   Genes: LRO1

115. PE (1-18:0, 2-18:1) diacylglycerol (1-18:0, 2-18:1) acyltransferase, ER membrane
   diglyceride (1-18:0, 2-18:1) + phosphatidylethanolamine (1-18:0, 2-18:1) <-> triglyceride (1-18:0, 2-18:1, 3-18:1) + 1-acylglycerophosphoethanolamine (18:0)  (cytoplasm)
   Genes: LRO1

116. PE (1-18:1, 2-18:1) diacylglycerol (1-18:0, 2-18:1) acyltransferase, ER membrane
   diglyceride (1-18:0, 2-18:1) + phosphatidylethanolamine (1-18:1, 2-18:1) <-> triglyceride (1-18:0, 2-18:1, 3-18:1) + 1-acylglycerophosphoethanolamine (18:1)  (cytoplasm)
   Genes: LRO1

117. PC (1-16:0, 2-18:1) diacylglycerol (1-18:0, 2-18:1) acyltransferase, ER membrane
   diglyceride (1-18:0, 2-18:1) + phosphatidylcholine (1-16:0, 2-18:1) <-> triglyceride (1-18:0, 2-18:1, 3-18:1) + 1-acylglycerophosphocholine (16:0)  (cytoplasm)
   Genes: LRO1

118. PC (1-16:1, 2-18:1) diacylglycerol (1-18:0, 2-18:1) acyltransferase, ER membrane
   diglyceride (1-18:0, 2-18:1) + phosphatidylcholine (1-16:1, 2-18:1) <-> triglyceride (1-18:0, 2-18:1, 3-18:1) + 1-acylglycerophosphocholine (16:1)  (cytoplasm)
   Genes: LRO1

119. PC (1-18:0, 2-18:1) diacylglycerol (1-18:0, 2-18:1) acyltransferase, ER membrane
   diglyceride (1-18:0, 2-18:1) + phosphatidylcholine (1-18:0, 2-18:1) <-> triglyceride (1-18:0, 2-18:1, 3-18:1) + 1-acylglycerophosphocholine (18:0)  (cytoplasm)
   Genes: LRO1

120. PC (1-18:0, 2-16:1) diacylglycerol (1-18:1, 2-18:1) acyltransferase, ER membrane
   diglyceride (1-18:1, 2-18:1) + phosphatidylcholine (1-18:0, 2-16:1) <-> triglyceride (1-18:1, 2-18:1, 3-16:1) + 1-acylglycerophosphocholine (18:0)  (cytoplasm)
   Genes: LRO1

121. PE (1-16:0, 2-16:1) diacylglycerol (1-18:1, 2-18:1) acyltransferase, ER membrane
   diglyceride (1-18:1, 2-18:1) + phosphatidylethanolamine (1-16:0, 2-16:1) <-> triglyceride (1-18:1, 2-18:1, 3-16:1) + 1-acylglycerophosphoethanolamine (16:0)  (cytoplasm)
   Genes: LRO1

122. PE (1-16:1, 2-16:1) diacylglycerol (1-18:1, 2-18:1) acyltransferase, ER membrane
   diglyceride (1-18:1, 2-18:1) + phosphatidylethanolamine (1-16:1, 2-16:1) <-> triglyceride (1-18:1, 2-18:1, 3-16:1) + 1-acylglycerophosphoethanolamine (16:1)  (cytoplasm)
   Genes: LRO1

123. PE (1-18:0, 2-16:1) diacylglycerol (1-18:1, 2-18:1) acyltransferase, ER membrane
   diglyceride (1-18:1, 2-18:1) + phosphatidylethanolamine (1-18:0, 2-16:1) <-> triglyceride (1-18:1, 2-18:1, 3-16:1) + 1-acylglycerophosphoethanolamine (18:0)  (cytoplasm)
   Genes: LRO1

124. PE (1-18:1, 2-16:1) diacylglycerol (1-18:1, 2-18:1) acyltransferase, ER membrane
   diglyceride (1-18:1, 2-18:1) + phosphatidylethanolamine (1-18:1, 2-16:1) <-> triglyceride (1-18:1, 2-18:1, 3-16:1) + 1-acylglycerophosphoethanolamine (18:1)  (cytoplasm)
   Genes: LRO1

125. PC (1-16:0, 2-16:1) diacylglycerol (1-18:1, 2-18:1) acyltransferase, ER membrane
   diglyceride (1-18:1, 2-18:1) + phosphatidylcholine (1-16:0, 2-16:1) <-> triglyceride (1-18:1, 2-18:1, 3-16:1) + 1-acylglycerophosphocholine (16:0)  (cytoplasm)
   Genes: LRO1

126. PC (1-16:1, 2-16:1) diacylglycerol (1-18:1, 2-18:1) acyltransferase, ER membrane
   diglyceride (1-18:1, 2-18:1) + phosphatidylcholine (1-16:1, 2-16:1) <-> triglyceride (1-18:1, 2-18:1, 3-16:1) + 1-acylglycerophosphocholine (16:1)  (cytoplasm)
   Genes: LRO1

127. PC (1-18:1, 2-16:1) diacylglycerol (1-18:1, 2-18:1) acyltransferase, ER membrane
   diglyceride (1-18:1, 2-18:1) + phosphatidylcholine (1-18:1, 2-16:1) <-> triglyceride (1-18:1, 2-18:1, 3-16:1) + 1-acylglycerophosphocholine (18:1)  (cytoplasm)
   Genes: LRO1

128. PC (1-18:1, 2-18:1) diacylglycerol (1-18:1, 2-18:1) acyltransferase, ER membrane
   diglyceride (1-18:1, 2-18:1) + phosphatidylcholine (1-18:1, 2-18:1) <-> triglyceride (1-18:1, 2-18:1, 3-18:1) + 1-acylglycerophosphocholine (18:1)  (cytoplasm)
   Genes: LRO1

129. PE (1-16:0, 2-18:1) diacylglycerol (1-18:1, 2-18:1) acyltransferase, ER membrane
   diglyceride (1-18:1, 2-18:1) + phosphatidylethanolamine (1-16:0, 2-18:1) <-> triglyceride (1-18:1, 2-18:1, 3-18:1) + 1-acylglycerophosphoethanolamine (16:0)  (cytoplasm)
   Genes: LRO1

130. PE (1-16:1, 2-18:1) diacylglycerol (1-18:1, 2-18:1) acyltransferase, ER membrane
   diglyceride (1-18:1, 2-18:1) + phosphatidylethanolamine (1-16:1, 2-18:1) <-> triglyceride (1-18:1, 2-18:1, 3-18:1) + 1-acylglycerophosphoethanolamine (16:1)  (cytoplasm)
   Genes: LRO1

131. PE (1-18:0, 2-18:1) diacylglycerol (1-18:1, 2-18:1) acyltransferase, ER membrane
   diglyceride (1-18:1, 2-18:1) + phosphatidylethanolamine (1-18:0, 2-18:1) <-> triglyceride (1-18:1, 2-18:1, 3-18:1) + 1-acylglycerophosphoethanolamine (18:0)  (cytoplasm)
   Genes: LRO1

132. PE (1-18:1, 2-18:1) diacylglycerol (1-18:1, 2-18:1) acyltransferase, ER membrane
   diglyceride (1-18:1, 2-18:1) + phosphatidylethanolamine (1-18:1, 2-18:1) <-> triglyceride (1-18:1, 2-18:1, 3-18:1) + 1-acylglycerophosphoethanolamine (18:1)  (cytoplasm)
   Genes: LRO1

133. PC (1-16:0, 2-18:1) diacylglycerol (1-18:1, 2-18:1) acyltransferase, ER membrane
   diglyceride (1-18:1, 2-18:1) + phosphatidylcholine (1-16:0, 2-18:1) <-> triglyceride (1-18:1, 2-18:1, 3-18:1) + 1-acylglycerophosphocholine (16:0)  (cytoplasm)
   Genes: LRO1

134. PC (1-16:1, 2-18:1) diacylglycerol (1-18:1, 2-18:1) acyltransferase, ER membrane
   diglyceride (1-18:1, 2-18:1) + phosphatidylcholine (1-16:1, 2-18:1) <-> triglyceride (1-18:1, 2-18:1, 3-18:1) + 1-acylglycerophosphocholine (16:1)  (cytoplasm)
   Genes: LRO1

135. PC (1-18:0, 2-18:1) diacylglycerol (1-18:1, 2-18:1) acyltransferase, ER membrane
   diglyceride (1-18:1, 2-18:1) + phosphatidylcholine (1-18:0, 2-18:1) <-> triglyceride (1-18:1, 2-18:1, 3-18:1) + 1-acylglycerophosphocholine (18:0)  (cytoplasm)
   Genes: LRO1

136. 1-acyl-sn-glycerol-3-phosphate acyltransferase (1-16:0, 2-18:1), ER membrane
   oleoyl-CoA + 1-acyl-sn-glycerol 3-phosphate (16:0) -> CoA + phosphatidate (1-16:0, 2-18:1)  (cytoplasm)
   Genes: SLC1 or ALE1

137. PA phosphatase (1-16:0, 2-18:1), ER membrane
   H2O + phosphatidate (1-16:0, 2-18:1) -> 2 H+ + phosphate + diglyceride (1-16:0, 2-18:1)  (cytoplasm)
   Genes: PAH1
   Note: model.S(1281,1037) curated (PR #222)

138. glycerol-3-phosphate acyltransferase (16:1), ER membrane
   2 H+ + palmitoleoyl-CoA(4-) + glycerol 3-phosphate -> CoA + 1-acyl-sn-glycerol 3-phosphate (16:1)  (cytoplasm)
   Genes: SCT1 or GPT2
   Note: model.S(1281,1001) curated (PR #222)

139. 1-acyl-sn-glycerol-3-phosphate acyltransferase (1-16:1, 2-16:1), ER membrane
   palmitoleoyl-CoA(4-) + 1-acyl-sn-glycerol 3-phosphate (16:1) -> CoA + phosphatidate (1-16:1, 2-16:1)  (cytoplasm)
   Genes: ALE1

140. PA phosphatase (1-16:1, 2-16:1), ER membrane
   H2O + phosphatidate (1-16:1, 2-16:1) -> 2 H+ + phosphate + diglyceride (1-16:1, 2-16:1)  (cytoplasm)
   Genes: PAH1
   Note: model.S(1281,1038) curated (PR #222)

141. 1-acyl-sn-glycerol-3-phosphate acyltransferase (1-16:1, 2-18:1), ER membrane
   oleoyl-CoA + 1-acyl-sn-glycerol 3-phosphate (16:1) -> CoA + phosphatidate (1-16:1, 2-18:1)  (cytoplasm)
   Genes: SLC1 or ALE1

142. PA phosphatase (1-16:1, 2-18:1), ER membrane
   H2O + phosphatidate (1-16:1, 2-18:1) -> 2 H+ + phosphate + diglyceride (1-16:1, 2-18:1)  (cytoplasm)
   Genes: PAH1
   Note: model.S(1281,1039) curated (PR #222)

143. glycerol-3-phosphate acyltransferase (18:0), ER membrane
   2 H+ + stearoyl-CoA + glycerol 3-phosphate -> CoA + 1-acyl-sn-glycerol 3-phosphate (18:0)  (cytoplasm)
   Genes: GPT2
   Note: model.S(1281,1002) curated (PR #222)

144. 1-acyl-sn-glycerol-3-phosphate acyltransferase (1-18:0, 2-16:1), ER membrane
   palmitoleoyl-CoA(4-) + 1-acyl-sn-glycerol 3-phosphate (18:0) -> CoA + phosphatidate (1-18:0, 2-16:1)  (cytoplasm)
   Genes: ALE1

145. PA phosphatase (1-18:0, 2-16:1), ER membrane
   H2O + phosphatidate (1-18:0, 2-16:1) -> 2 H+ + phosphate + diglyceride (1-18:0, 2-16:1)  (cytoplasm)
   Genes: PAH1
   Note: model.S(1281,1040) curated (PR #222)

146. 1-acyl-sn-glycerol-3-phosphate acyltransferase (1-18:0, 2-18:1), ER membrane
   oleoyl-CoA + 1-acyl-sn-glycerol 3-phosphate (18:0) -> CoA + phosphatidate (1-18:0, 2-18:1)  (cytoplasm)
   Genes: SLC1 or ALE1

147. PA phosphatase (1-18:0, 2-18:1), ER membrane
   H2O + phosphatidate (1-18:0, 2-18:1) -> 2 H+ + phosphate + diglyceride (1-18:0, 2-18:1)  (cytoplasm)
   Genes: PAH1
   Note: model.S(1281,1041) curated (PR #222)

148. glycerol-3-phosphate acyltransferase (18:1), ER membrane
   2 H+ + oleoyl-CoA + glycerol 3-phosphate -> CoA + 1-acyl-sn-glycerol 3-phosphate (18:1)  (cytoplasm)
   Genes: GPT2
   Note: model.S(1281,1003) curated (PR #222)

149. 1-acyl-sn-glycerol-3-phosphate acyltransferase (1-18:1, 2-16:1), ER membrane
   palmitoleoyl-CoA(4-) + 1-acyl-sn-glycerol 3-phosphate (18:1) -> CoA + phosphatidate (1-18:1, 2-16:1)  (cytoplasm)
   Genes: ALE1

150. PA phosphatase (1-18:1, 2-16:1), ER membrane
   H2O + phosphatidate (1-18:1, 2-16:1) -> 2 H+ + phosphate + diglyceride (1-18:1, 2-16:1)  (cytoplasm)
   Genes: PAH1
   Note: model.S(1281,1042) curated (PR #222)

151. 1-acyl-sn-glycerol-3-phosphate acyltransferase (1-18:1, 2-18:1), ER membrane
   oleoyl-CoA + 1-acyl-sn-glycerol 3-phosphate (18:1) -> CoA + phosphatidate (1-18:1, 2-18:1)  (cytoplasm)
   Genes: SLC1 or ALE1

152. PA phosphatase (1-18:1, 2-18:1), ER membrane
   H2O + phosphatidate (1-18:1, 2-18:1) -> 2 H+ + phosphate + diglyceride (1-18:1, 2-18:1)  (cytoplasm)
   Genes: PAH1
   Note: model.S(1281,1043) curated (PR #222)

153. glycerol-3-phosphate acyltransferase (16:0), lipid particle
   glycerol 3-phosphate + 2 H+ + palmitoyl-CoA -> CoA + 1-acyl-sn-glycerol 3-phosphate (16:0)  (cytoplasm)
   Genes: GPT2
   Note: model.S(1281,1008) curated (PR #222)

154. 1-acyl-sn-glycerol-3-phosphate acyltransferase (1-16:0, 2-18:1), lipid particle
   oleoyl-CoA + 1-acyl-sn-glycerol 3-phosphate (16:0) -> CoA + phosphatidate (1-16:0, 2-18:1)  (cytoplasm)
   Genes: SLC1 or TGL4 or TGL5

155. 1-acyl-sn-glycerol-3-phosphate acyltransferase (1-16:1, 2-18:1), lipid particle
   oleoyl-CoA + 1-acyl-sn-glycerol 3-phosphate (16:1) -> CoA + phosphatidate (1-16:1, 2-18:1)  (cytoplasm)
   Genes: SLC1 or TGL4 or TGL5

156. 1-acyl-sn-glycerol-3-phosphate acyltransferase (1-18:0, 2-18:1), lipid particle
   oleoyl-CoA + 1-acyl-sn-glycerol 3-phosphate (18:0) -> CoA + phosphatidate (1-18:0, 2-18:1)  (cytoplasm)
   Genes: SLC1 or TGL4 or TGL5

157. 1-acyl-sn-glycerol-3-phosphate acyltransferase (1-18:1, 2-18:1), lipid particle
   oleoyl-CoA + 1-acyl-sn-glycerol 3-phosphate (18:1) -> CoA + phosphatidate (1-18:1, 2-18:1)  (cytoplasm)
   Genes: SLC1 or TGL4 or TGL5

158. TAG lipase (1-16:0, 2-16:1, 3-16:0), lipid particle
   triglyceride (1-16:0, 2-16:1, 3-16:0) + H2O -> H+ + palmitate + diglyceride (1-16:0, 2-16:1)  (cytoplasm)
   Genes: LDH1 or TGL4 or TGL3 or TGL5 or ATG15

159. TAG lipase (1-16:0, 2-16:1, 3-16:1), lipid particle
   triglyceride (1-16:0, 2-16:1, 3-16:1) + H2O -> H+ + palmitoleate + diglyceride (1-16:0, 2-16:1)  (cytoplasm)
   Genes: LDH1 or TGL4 or TGL3 or TGL5

160. TAG lipase (1-16:0, 2-16:1, 3-18:0), lipid particle
   triglyceride (1-16:0, 2-16:1, 3-18:0) + H2O -> H+ + stearate + diglyceride (1-16:0, 2-16:1)  (cytoplasm)
   Genes: LDH1 or TGL4 or TGL3 or TGL5

161. TAG lipase (1-16:0, 2-16:1, 3-18:1), lipid particle
   triglyceride (1-16:0, 2-16:1, 3-18:1) + H2O -> H+ + oleate + diglyceride (1-16:0, 2-16:1)  (cytoplasm)
   Genes: LDH1 or TGL4 or TGL3 or TGL5

162. TAG lipase (1-16:1, 2-16:1, 3-16:0), lipid particle
   triglyceride (1-16:1, 2-16:1, 3-16:0) + H2O -> H+ + palmitate + diglyceride (1-16:1, 2-16:1)  (cytoplasm)
   Genes: LDH1 or TGL4 or TGL3 or TGL5

163. TAG lipase (1-16:1, 2-16:1, 3-16:1), lipid particle
   triglyceride (1-16:1, 2-16:1, 3-16:1) + H2O -> H+ + palmitoleate + diglyceride (1-16:1, 2-16:1)  (cytoplasm)
   Genes: LDH1 or TGL4 or TGL3 or TGL5

164. TAG lipase (1-16:1, 2-16:1, 3-18:0), lipid particle
   triglyceride (1-16:1, 2-16:1, 3-18:0) + H2O -> H+ + stearate + diglyceride (1-16:1, 2-16:1)  (cytoplasm)
   Genes: LDH1 or TGL4 or TGL3 or TGL5

165. TAG lipase (1-16:1, 2-16:1, 3-18:1), lipid particle
   triglyceride (1-16:1, 2-16:1, 3-18:1) + H2O -> H+ + oleate + diglyceride (1-16:1, 2-16:1)  (cytoplasm)
   Genes: LDH1 or TGL4 or TGL3 or TGL5

166. TAG lipase (1-18:0, 2-16:1, 3-16:1), lipid particle
   triglyceride (1-18:0, 2-16:1, 3-16:1) + H2O -> H+ + palmitoleate + diglyceride (1-18:0, 2-16:1)  (cytoplasm)
   Genes: LDH1 or TGL4 or TGL3 or TGL5

167. diacylglycerol acyltransferase (1-18:0, 2-16:1, 3-16:0), lipid particle
   palmitoyl-CoA + diglyceride (1-18:0, 2-16:1) -> CoA + triglyceride (1-18:0, 2-16:1, 3-16:0)  (cytoplasm)
   Genes: DGA1

168. TAG lipase (1-18:0, 2-16:1, 3-16:0), lipid particle
   triglyceride (1-18:0, 2-16:1, 3-16:0) + H2O -> H+ + palmitate + diglyceride (1-18:0, 2-16:1)  (cytoplasm)
   Genes: LDH1 or TGL4 or TGL3 or TGL5

169. TAG lipase (1-18:0, 2-16:1, 3-18:0), lipid particle
   triglyceride (1-18:0, 2-16:1, 3-18:0) + H2O -> H+ + stearate + diglyceride (1-18:0, 2-16:1)  (cytoplasm)
   Genes: LDH1 or TGL4 or TGL3 or TGL5

170. TAG lipase (1-18:0, 2-16:1, 3-18:1), lipid particle
   triglyceride (1-18:0, 2-16:1, 3-18:1) + H2O -> H+ + oleate + diglyceride (1-18:0, 2-16:1)  (cytoplasm)
   Genes: LDH1 or TGL4 or TGL3 or TGL5

171. TAG lipase (1-18:1, 2-16:1, 3-16:0), lipid particle
   triglyceride (1-18:1, 2-16:1, 3-16:0) + H2O -> H+ + palmitate + diglyceride (1-18:1, 2-16:1)  (cytoplasm)
   Genes: LDH1 or TGL4 or TGL3 or TGL5

172. TAG lipase (1-18:1, 2-16:1, 3-16:1), lipid particle
   triglyceride (1-18:1, 2-16:1, 3-16:1) + H2O -> H+ + palmitoleate + diglyceride (1-18:1, 2-16:1)  (cytoplasm)
   Genes: LDH1 or TGL4 or TGL3 or TGL5

173. TAG lipase (1-18:1, 2-16:1, 3-18:0), lipid particle
   triglyceride (1-18:1, 2-16:1, 3-18:0) + H2O -> H+ + stearate + diglyceride (1-18:1, 2-16:1)  (cytoplasm)
   Genes: LDH1 or TGL4 or TGL3 or TGL5

174. TAG lipase (1-18:1, 2-16:1, 3-18:1), lipid particle
   triglyceride (1-18:1, 2-16:1, 3-18:1) + H2O -> H+ + oleate + diglyceride (1-18:1, 2-16:1)  (cytoplasm)
   Genes: LDH1 or TGL4 or TGL3 or TGL5

175. TAG lipase (1-16:0, 2-18:1, 3-16:0), lipid particle
   triglyceride (1-16:0, 2-18:1, 3-16:0) + H2O -> H+ + palmitate + diglyceride (1-16:0, 2-18:1)  (cytoplasm)
   Genes: LDH1 or TGL4 or TGL3 or TGL5

176. TAG lipase (1-16:0, 2-18:1, 3-16:1), lipid particle
   triglyceride (1-16:0, 2-18:1, 3-16:1) + H2O -> H+ + palmitoleate + diglyceride (1-16:0, 2-18:1)  (cytoplasm)
   Genes: LDH1 or TGL4 or TGL3 or TGL5

177. TAG lipase (1-16:0, 2-18:1, 3-18:0), lipid particle
   triglyceride (1-16:0, 2-18:1, 3-18:0) + H2O -> H+ + stearate + diglyceride (1-16:0, 2-18:1)  (cytoplasm)
   Genes: LDH1 or TGL4 or TGL3 or TGL5

178. TAG lipase (1-16:0, 2-18:1, 3-18:1), lipid particle
   triglyceride (1-16:0, 2-18:1, 3-18:1) + H2O -> H+ + oleate + diglyceride (1-16:0, 2-18:1)  (cytoplasm)
   Genes: LDH1 or TGL4 or TGL3 or TGL5

179. TAG lipase (1-16:1, 2-18:1, 3-16:0), lipid particle
   triglyceride (1-16:1, 2-18:1, 3-16:0) + H2O -> H+ + palmitate + diglyceride (1-16:1, 2-18:1)  (cytoplasm)
   Genes: LDH1 or TGL4 or TGL3 or TGL5

180. diacylglycerol acyltransferase (1-16:1, 2-18:1, 3-16:1), lipid particle
   palmitoleoyl-CoA(4-) + diglyceride (1-16:1, 2-18:1) -> CoA + triglyceride (1-16:1, 2-18:1, 3-16:1)  (cytoplasm)
   Genes: DGA1

181. TAG lipase (1-16:1, 2-18:1, 3-16:1), lipid particle
   triglyceride (1-16:1, 2-18:1, 3-16:1) + H2O -> H+ + palmitoleate + diglyceride (1-16:1, 2-18:1)  (cytoplasm)
   Genes: LDH1 or TGL4 or TGL3 or TGL5

182. TAG lipase (1-16:1, 2-18:1, 3-18:0), lipid particle
   triglyceride (1-16:1, 2-18:1, 3-18:0) + H2O -> H+ + stearate + diglyceride (1-16:1, 2-18:1)  (cytoplasm)
   Genes: LDH1 or TGL4 or TGL3 or TGL5

183. TAG lipase (1-16:1, 2-18:1, 3-18:1), lipid particle
   triglyceride (1-16:1, 2-18:1, 3-18:1) + H2O -> H+ + oleate + diglyceride (1-16:1, 2-18:1)  (cytoplasm)
   Genes: LDH1 or TGL4 or TGL3 or TGL5

184. TAG lipase (1-18:0, 2-18:1, 3-16:0), lipid particle
   triglyceride (1-18:0, 2-18:1, 3-16:0) + H2O -> H+ + palmitate + diglyceride (1-18:0, 2-18:1)  (cytoplasm)
   Genes: LDH1 or TGL4 or TGL3 or TGL5

185. TAG lipase (1-18:0, 2-18:1, 3-16:1), lipid particle
   triglyceride (1-18:0, 2-18:1, 3-16:1) + H2O -> H+ + palmitoleate + diglyceride (1-18:0, 2-18:1)  (cytoplasm)
   Genes: LDH1 or TGL4 or TGL3 or TGL5

186. TAG lipase (1-18:0, 2-18:1, 3-18:0), lipid particle
   triglyceride (1-18:0, 2-18:1, 3-18:0) + H2O -> H+ + stearate + diglyceride (1-18:0, 2-18:1)  (cytoplasm)
   Genes: LDH1 or TGL4 or TGL3 or TGL5

187. TAG lipase (1-18:0, 2-18:1, 3-18:1), lipid particle
   triglyceride (1-18:0, 2-18:1, 3-18:1) + H2O -> H+ + oleate + diglyceride (1-18:0, 2-18:1)  (cytoplasm)
   Genes: LDH1 or TGL4 or TGL3 or TGL5

188. TAG lipase (1-18:1, 2-18:1, 3-16:0), lipid particle
   triglyceride (1-18:1, 2-18:1, 3-16:0) + H2O -> H+ + palmitate + diglyceride (1-18:1, 2-18:1)  (cytoplasm)
   Genes: LDH1 or TGL4 or TGL3 or TGL5

189. TAG lipase (1-18:1, 2-18:1, 3-16:1), lipid particle
   triglyceride (1-18:1, 2-18:1, 3-16:1) + H2O -> H+ + palmitoleate + diglyceride (1-18:1, 2-18:1)  (cytoplasm)
   Genes: LDH1 or TGL4 or TGL3 or TGL5

190. TAG lipase (1-18:1, 2-18:1, 3-18:0), lipid particle
   triglyceride (1-18:1, 2-18:1, 3-18:0) + H2O -> H+ + stearate + diglyceride (1-18:1, 2-18:1)  (cytoplasm)
   Genes: LDH1 or TGL4 or TGL3 or TGL5

191. TAG lipase (1-18:1, 2-18:1, 3-18:1), lipid particle
   triglyceride (1-18:1, 2-18:1, 3-18:1) + H2O -> H+ + oleate + diglyceride (1-18:1, 2-18:1)  (cytoplasm)
   Genes: LDH1 or TGL4 or TGL3 or TGL5

192. MAG lipase (1-16:0), lipid particle
   H2O + 1-monoglyceride (16:0) -> H+ + palmitate + glycerol  (cytoplasm)
   Genes: YJU3

193. MAG lipase (1-16:1), lipid particle
   H2O + 1-monoglyceride (16:1) -> H+ + palmitoleate + glycerol  (cytoplasm)
   Genes: YJU3

194. MAG lipase (1-18:0), lipid particle
   H2O + 1-monoglyceride (18:0) -> H+ + stearate + glycerol  (cytoplasm)
   Genes: YJU3

195. MAG lipase (1-18:1), lipid particle
   H2O + 1-monoglyceride (18:1) -> H+ + oleate + glycerol  (cytoplasm)
   Genes: YJU3

196. PC phospholipase A2 (1-16:0, 2-16:1), lipid particle
   H2O + phosphatidylcholine (1-16:0, 2-16:1) -> H+ + palmitoleate + 1-acylglycerophosphocholine (16:0)  (cytoplasm)
   Genes: TGL4

197. PC phospholipase A2 (1-16:1, 2-16:1), lipid particle
   H2O + phosphatidylcholine (1-16:1, 2-16:1) -> H+ + palmitoleate + 1-acylglycerophosphocholine (16:1)  (cytoplasm)
   Genes: TGL4

198. PC phospholipase A2 (1-18:0, 2-16:1), lipid particle
   H2O + phosphatidylcholine (1-18:0, 2-16:1) -> H+ + palmitoleate + 1-acylglycerophosphocholine (18:0)  (cytoplasm)
   Genes: TGL4

199. PC phospholipase A2 (1-18:1, 2-16:1), lipid particle
   H2O + phosphatidylcholine (1-18:1, 2-16:1) -> H+ + palmitoleate + 1-acylglycerophosphocholine (18:1)  (cytoplasm)
   Genes: TGL4

200. PC phospholipase A2 (1-16:0, 2-18:1), lipid particle
   H2O + phosphatidylcholine (1-16:0, 2-18:1) -> H+ + oleate + 1-acylglycerophosphocholine (16:0)  (cytoplasm)
   Genes: TGL4

201. PC phospholipase A2 (1-16:1, 2-18:1), lipid particle
   H2O + phosphatidylcholine (1-16:1, 2-18:1) -> H+ + oleate + 1-acylglycerophosphocholine (16:1)  (cytoplasm)
   Genes: TGL4

202. PC phospholipase A2 (1-18:0, 2-18:1), lipid particle
   H2O + phosphatidylcholine (1-18:0, 2-18:1) -> H+ + oleate + 1-acylglycerophosphocholine (18:0)  (cytoplasm)
   Genes: TGL4

203. PC phospholipase A2 (1-18:1, 2-18:1), lipid particle
   H2O + phosphatidylcholine (1-18:1, 2-18:1) -> H+ + oleate + 1-acylglycerophosphocholine (18:1)  (cytoplasm)
   Genes: TGL4

204. PE phospholipase A2 (1-16:0, 2-16:1), lipid particle
   H2O + phosphatidylethanolamine (1-16:0, 2-16:1) -> H+ + palmitoleate + 1-acylglycerophosphoethanolamine (16:0)  (cytoplasm)
   Genes: TGL4

205. PE phospholipase A2 (1-16:1, 2-16:1), lipid particle
   H2O + phosphatidylethanolamine (1-16:1, 2-16:1) -> H+ + palmitoleate + 1-acylglycerophosphoethanolamine (16:1)  (cytoplasm)
   Genes: TGL4

206. PE phospholipase A2 (1-18:0, 2-16:1), lipid particle
   H2O + phosphatidylethanolamine (1-18:0, 2-16:1) -> H+ + palmitoleate + 1-acylglycerophosphoethanolamine (18:0)  (cytoplasm)
   Genes: TGL4

207. PE phospholipase A2 (1-18:1, 2-16:1), lipid particle
   H2O + phosphatidylethanolamine (1-18:1, 2-16:1) -> H+ + palmitoleate + 1-acylglycerophosphoethanolamine (18:1)  (cytoplasm)
   Genes: TGL4

208. PE phospholipase A2 (1-16:0, 2-18:1), lipid particle
   H2O + phosphatidylethanolamine (1-16:0, 2-18:1) -> H+ + oleate + 1-acylglycerophosphoethanolamine (16:0)  (cytoplasm)
   Genes: TGL4

209. PE phospholipase A2 (1-16:1, 2-18:1), lipid particle
   H2O + phosphatidylethanolamine (1-16:1, 2-18:1) -> H+ + oleate + 1-acylglycerophosphoethanolamine (16:1)  (cytoplasm)
   Genes: TGL4

210. PE phospholipase A2 (1-18:0, 2-18:1), lipid particle
   H2O + phosphatidylethanolamine (1-18:0, 2-18:1) -> H+ + oleate + 1-acylglycerophosphoethanolamine (18:0)  (cytoplasm)
   Genes: TGL4

211. PE phospholipase A2 (1-18:1, 2-18:1), lipid particle
   H2O + phosphatidylethanolamine (1-18:1, 2-18:1) -> H+ + oleate + 1-acylglycerophosphoethanolamine (18:1)  (cytoplasm)
   Genes: TGL4

212. PA kinase (1-16:0, 2-16:1), Golgi membrane
   phosphatidate (1-16:0, 2-16:1) + H+ + ATP <-> ADP + 1,2-diacylglycerol 3-diphosphate (1-16:0, 2-16:1)  (cytoplasm)
   Note: model.S(1640,2934) curated (PR #222)

213. PA kinase (1-16:1, 2-16:1), Golgi membrane
   phosphatidate (1-16:1, 2-16:1) + H+ + ATP <-> ADP + 1,2-diacylglycerol 3-diphosphate (1-16:1, 2-16:1)  (cytoplasm)
   Note: model.S(1640,2935) curated (PR #222)

214. PA kinase (1-18:0, 2-16:1), Golgi membrane
   phosphatidate (1-18:0, 2-16:1) + H+ + ATP <-> ADP + 1,2-diacylglycerol 3-diphosphate (1-18:0, 2-16:1)  (cytoplasm)
   Note: model.S(1640,2936) curated (PR #222)

215. PA kinase (1-18:1, 2-16:1), Golgi membrane
   phosphatidate (1-18:1, 2-16:1) + H+ + ATP <-> ADP + 1,2-diacylglycerol 3-diphosphate (1-18:1, 2-16:1)  (cytoplasm)
   Note: model.S(1640,2937) curated (PR #222)

216. PA kinase (1-16:0, 2-18:1), Golgi membrane
   phosphatidate (1-16:0, 2-18:1) + H+ + ATP <-> ADP + 1,2-diacylglycerol 3-diphosphate (1-16:0, 2-18:1)  (cytoplasm)
   Note: model.S(1640,2938) curated (PR #222)

217. PA kinase (1-16:1, 2-18:1), Golgi membrane
   phosphatidate (1-16:1, 2-18:1) + H+ + ATP <-> ADP + 1,2-diacylglycerol 3-diphosphate (1-16:1, 2-18:1)  (cytoplasm)
   Note: model.S(1640,2939) curated (PR #222)

218. PA kinase (1-18:0, 2-18:1), Golgi membrane
   phosphatidate (1-18:0, 2-18:1) + H+ + ATP <-> ADP + 1,2-diacylglycerol 3-diphosphate (1-18:0, 2-18:1)  (cytoplasm)
   Note: model.S(1640,2940) curated (PR #222)

219. PA kinase (1-18:1, 2-18:1), Golgi membrane
   phosphatidate (1-18:1, 2-18:1) + H+ + ATP <-> ADP + 1,2-diacylglycerol 3-diphosphate (1-18:1, 2-18:1)  (cytoplasm)
   Note: model.S(1640,2941) curated (PR #222)

220. PA kinase (1-16:0, 2-16:1), vacuolar membrane
   phosphatidate (1-16:0, 2-16:1) + H+ + ATP <-> ADP + 1,2-diacylglycerol 3-diphosphate (1-16:0, 2-16:1)  (cytoplasm)
   Note: model.S(1658,2942) curated (PR #222)

221. PA kinase (1-16:1, 2-16:1), vacuolar membrane
   phosphatidate (1-16:1, 2-16:1) + H+ + ATP <-> ADP + 1,2-diacylglycerol 3-diphosphate (1-16:1, 2-16:1)  (cytoplasm)
   Note: model.S(1658,2943) curated (PR #222)

222. PA kinase (1-18:0, 2-16:1), vacuolar membrane
   phosphatidate (1-18:0, 2-16:1) + H+ + ATP <-> ADP + 1,2-diacylglycerol 3-diphosphate (1-18:0, 2-16:1)  (cytoplasm)
   Note: model.S(1658,2944) curated (PR #222)

223. PA kinase (1-18:1, 2-16:1), vacuolar membrane
   phosphatidate (1-18:1, 2-16:1) + H+ + ATP <-> ADP + 1,2-diacylglycerol 3-diphosphate (1-18:1, 2-16:1)  (cytoplasm)
   Note: model.S(1658,2945) curated (PR #222)

224. PA kinase (1-16:0, 2-18:1), vacuolar membrane
   phosphatidate (1-16:0, 2-18:1) + H+ + ATP <-> ADP + 1,2-diacylglycerol 3-diphosphate (1-16:0, 2-18:1)  (cytoplasm)
   Note: model.S(1658,2946) curated (PR #222)

225. PA kinase (1-16:1, 2-18:1), vacuolar membrane
   phosphatidate (1-16:1, 2-18:1) + H+ + ATP <-> ADP + 1,2-diacylglycerol 3-diphosphate (1-16:1, 2-18:1)  (cytoplasm)
   Note: model.S(1658,2947) curated (PR #222)

226. PA kinase (1-18:0, 2-18:1), vacuolar membrane
   phosphatidate (1-18:0, 2-18:1) + H+ + ATP <-> ADP + 1,2-diacylglycerol 3-diphosphate (1-18:0, 2-18:1)  (cytoplasm)
   Note: model.S(1658,2948) curated (PR #222)

227. PA kinase (1-18:1, 2-18:1), vacuolar membrane
   phosphatidate (1-18:1, 2-18:1) + H+ + ATP <-> ADP + 1,2-diacylglycerol 3-diphosphate (1-18:1, 2-18:1)  (cytoplasm)
   Note: model.S(1658,2949) curated (PR #222)

228. D-Glyceraldehyde:NAD+ oxidoreductase
   D-glyceraldehyde + H2O + NAD <-> 2 H+ + NADH + D-Glycerate  (cytoplasm)
   Genes: HFD1
   Note: added after new annotation (PR #142)

229. Glycerol-2-phosphate phosphohydrolase
   H2O + glycerol 2-phosphate(2-) -> glycerol + phosphate  (cytoplasm)

230. glycerol-1-phosphate phosphohydrolase
   H2O + glycerol 1-phosphate -> glycerol + phosphate  (cytoplasm)
   Genes: GPP1 or GPP2
   Note: added after the Biolog update (PR #149); glycerol 1-phosphate_P Source

Subsystem: Glycerolipid metabolism